Cardiolipin Biosynthesis CL(i-14:0/i-22:0/23:0/24:0) (SMP0535984)

Organism: Mus musculus
Category: Metabolite Pathway / Metabolic

Description:
Cardiolipin (CL) is an important component of the inner mitochondrial membrane where it constitutes about 20% of the total lipid composition. It is essential for the optimal function of numerous enzymes that are involved in mitochondrial energy metabolism (Wikipedia). Cardiolipin biosynthesis occurs mainly in the mitochondria, but there also exists an alternative synthesis route for CDP-diacylglycerol that takes place in the endoplasmic reticulum. This second route may supplement this pathway. All membrane-localized enzymes are coloured dark green in the image. First, dihydroxyacetone phosphate (or glycerone phosphate) from glycolysis is used by the cytosolic enzyme glycerol-3-phosphate dehydrogenase [NAD(+)] to synthesize sn-glycerol 3-phosphate. Second, the mitochondrial outer membrane enzyme glycerol-3-phosphate acyltransferase esterifies an acyl-group to the sn-1 position of sn-glycerol 3-phosphate to form 1-acyl-sn-glycerol 3-phosphate (lysophosphatidic acid or LPA). Third, the enzyme 1-acyl-sn-glycerol-3-phosphate acyltransferase converts LPA into phosphatidic acid (PA or 1,2-diacyl-sn-glycerol 3-phosphate) by esterifying an acyl-group to the sn-2 position of the glycerol backbone. PA is then transferred to the inner mitochondrial membrane to continue cardiolipin synthesis. Fourth, magnesium-dependent phosphatidate cytidylyltransferase catalyzes the conversion of PA into CDP-diacylglycerol. Fifth, CDP-diacylglycerol--glycerol-3-phosphate 3-phosphatidyltransferase synthesizes phosphatidylglycerophosphate (PGP). Sixth, phosphatidylglycerophosphatase and protein-tyrosine phosphatase dephosphorylates PGP to form phosphatidylglycerol (PG). Last, cardiolipin synthase catalyzes the synthesis of cardiolipin by transferring a phosphatidyl group from a second CDP-diacylglycerol to PG. It requires a divalent metal cation cofactor.

Reactions among these elements:
1. Dihydroxyacetone phosphate + NADH => Glycerol 3-phosphate + NAD; catalysed by Glycerol-3-phosphate dehydrogenase [NAD(+)], cytoplasmic (Gpd1)
2. Isotetradecanoyl-CoA + Glycerol 3-phosphate => Coenzyme A + LysoPA(i-14:0/0:0); catalysed by Glycerol-3-phosphate acyltransferase

Proteins:
Glycerol-3-phosphate dehydrogenase [NAD(+)], cytoplasmic (Gpd1, P13707); Glycerol-3-phosphate dehydrogenase [NAD(+)], cytoplasmic (Gpd1, Q5DTS5); 1-Acyl-sn-glycerol-3-phosphate acyltransferase epsilon (Agpat5, Q9D1E8); 1-acyl-sn-glycerol-3-phosphate acyltransferase epsilon (Agpat5, Q8CGN6); Phosphatidate cytidylyltransferase 2 (Cds2, Q99L43); Phosphatidate cytidylyltransferase 2 (Cds2, Q6NSU1); CDP-diacylglycerol--glycerol-3-phosphate 3-phosphatidyltransferase, mitochondrial (Pgs1, Q8BHF7); CDP-diacylglycerol--glycerol-3-phosphate 3-phosphatidyltransferase, mitochondrial (Pgs1, Q8R4R7); Phosphatidylglycerophosphatase and protein-tyrosine phosphatase 1 (Ptpmt1, Q66GT5); Phosphatidylglycerophosphatase and protein-tyrosine phosphatase 1 (Ptpmt1, Q9D622); Glycerol-3-phosphate acyltransferase; Cardiolipin synthase

Genes in the diagram:
Gpam, Crls1

Metabolites:
CDP-DG(i-14:0/i-22:0); Coenzyme A; Cytidine monophosphate; Cytidine triphosphate; Dihydroxyacetone phosphate; Glycerol 3-phosphate; Hydrogen Ion; Isodocosanoyl-CoA; Isotetradecanoyl-CoA; LysoPA(i-14:0/0:0); NAD; NADH; PG(16:0/16:0); Phosphate; Pyrophosphate; Water

References:
PMID 3027100, PMID 3755721, PMID 3015943, PMID 1721057, PMID 16682971, PMID 16141072